A KEGG organism pathway
Organism: Priestia megaterium DSM 319 (Prokaryotes > Bacteria > Bacilli > Priestia)
Derived from the reference map by orthology, which does not show that the pathway is active here.

## Reaction sequence 1 (genes listed for only part of it)
1) D-Glucose 1-phosphate => UDP-glucose. UTP + D-Glucose 1-phosphate <=> Diphosphate + UDP-glucose (R00289, EC 2.7.7.9). Catalysed by UTP--glucose-1-phosphate uridylyltransferase: galU (BMD_1114), galU (BMD_1126), galU (BMD_1482), gtaB (BMD_2073), galU (BMD_5117).
2) UDP-glucose => Amylose. Reaction R00292. No gene is listed for this step.
3) From the substrate of step 1: D-Glucose 1-phosphate => ADP-glucose. ATP + D-Glucose 1-phosphate <=> Diphosphate + ADP-glucose (R00948, EC 2.7.7.27). Catalysed by glucose-1-phosphate adenylyltransferase: glgD (BMD_4883), glgC (BMD_4884).
4) ADP-glucose => Amylose. ADP-glucose + Amylose <=> ADP + Amylose (R02421, EC 2.4.1.21). Catalysed by starch synthase: glgA (BMD_4882).
5) Amylose <=> Starch (R02110, EC 2.4.1.18). Catalysed by 1,4-alpha-glucan branching enzyme: glgB (BMD_4885).

## Reaction sequence 2
1) Starch => D-Glucose 1-phosphate. Starch + Orthophosphate <=> Amylose + D-Glucose 1-phosphate (R02111, EC 2.4.1.1). Catalysed by glycogen phosphorylase: glgP (BMD_4881); pullulanase: pulA (BMD_1993), amyX (BMD_4823).
2) D-Glucose 1-phosphate <=> D-Glucose 6-phosphate (R08639, EC 5.4.2.2). Catalysed by phosphoglucomutase: pgcA (BMD_0536), BMD_1106.

## Further reactions
D-Glucose => D-Glucose 6-phosphate. ATP + D-Glucose <=> ADP + D-Glucose 6-phosphate (R00299, EC 2.7.1.2). Catalysed by glucokinase: glk (BMD_4487).
beta-D-Glucose 1-phosphate <=> D-Glucose 6-phosphate (R11310, EC 5.4.2.6). Catalysed by beta-phosphoglucomutase: pgmB (BMD_5203).
D-Glucose 6-phosphate <=> D-Fructose 6-phosphate (R00771, EC 5.3.1.9). Catalysed by glucose-6-phosphate isomerase: pgi (BMD_4923).
alpha,alpha'-Trehalose 6-phosphate => D-Glucose + D-Glucose 6-phosphate. H2O + alpha,alpha'-Trehalose 6-phosphate <=> D-Glucose + D-Glucose 6-phosphate (R00837, EC 3.2.1.93). Catalysed by trehalose-6-phosphate hydrolase: treC (BMD_0958).
alpha,alpha-Trehalose => alpha,alpha'-Trehalose 6-phosphate. alpha,alpha-Trehalose + Protein N(pi)-phospho-L-histidine <=> alpha,alpha'-Trehalose 6-phosphate + Protein histidine (R02780, EC 2.7.1.201). Catalysed by sugar PTS system EIIA component: ptbA (BMD_4004); trehalose PTS system EIIBC or EIIBCA component: scrA (BMD_0957).
Cellobiose => 6-Phospho-beta-D-glucosyl-(1,4)-D-glucose. Protein N(pi)-phospho-L-histidine + Cellobiose <=> Protein histidine + 6-Phospho-beta-D-glucosyl-(1,4)-D-glucose (R11172, EC 2.7.1.205). Catalysed by cellobiose PTS system EIIA component: licA (BMD_0772); cellobiose PTS system EIIB component: licB (BMD_0770), BMD_1017; cellobiose PTS system EIIC component: licC (BMD_0771), BMD_1018.
6-Phospho-beta-D-glucosyl-(1,4)-D-glucose => D-Glucose 6-phosphate + D-Glucose. 6-Phospho-beta-D-glucosyl-(1,4)-D-glucose + H2O <=> D-Glucose + D-Glucose 6-phosphate (R00839, EC 3.2.1.86). Catalysed by 6-phospho-beta-glucosidase: licH (BMD_0773), BMD_1020; 6-phospho-beta-glucosidase: BMD_3359.
Starch <=> Dextrin + Maltose (R02112, EC 3.2.1.1, 3.2.1.2). Catalysed by alpha-amylase: BMD_2470, amyL (BMD_5229); beta-amylase: BMD_0357.
Maltose => D-Glucose. Maltose + H2O <=> 2 D-Glucose (R00028, EC 3.2.1.20). Catalysed by alpha-glucosidase: malL (BMD_1420), BMD_3417, BMD_3759.
Maltose => Maltose 6'-phosphate. Protein N(pi)-phospho-L-histidine + Maltose <=> Protein histidine + Maltose 6'-phosphate (R04111, EC 2.7.1.208). Catalysed by sugar PTS system EIIA component: ptbA; maltose PTS system EIICB or EIICBA component: BMD_5204.
Maltose 6'-phosphate => Maltose. Maltose 6'-phosphate + H2O <=> Maltose + Orthophosphate (R10486, EC 3.1.3.90). Catalysed by maltose 6'-phosphate phosphatase: BMD_5205.
Dextrin => D-Glucose. Dextrin + H2O <=> D-Glucose + Dextrin (R01791, EC 3.2.1.10). Catalysed by oligo-1,6-glucosidase: BMD_1797.
Maltodextrin => Maltose. Maltodextrin + H2O <=> Maltose (R11262, EC 3.2.1.1, 3.2.1.2). Catalysed by alpha-amylase: BMD_2470, amyL; beta-amylase: BMD_0357.
Sucrose => D-Glucose + D-Fructose. Sucrose + H2O <=> D-Fructose + D-Glucose (R00801, EC 3.2.1.10, 3.2.1.20, 3.2.1.26). Catalysed by oligo-1,6-glucosidase: BMD_1797; alpha-glucosidase: malL, BMD_3417, BMD_3759; beta-fructofuranosidase: cscA (BMD_1566), BMD_3758, BMD_3852.
D-Fructose => D-Fructose 6-phosphate. ATP + D-Fructose <=> ADP + D-Fructose 6-phosphate (R00760, EC 2.7.1.4). Catalysed by fructokinase: BMD_1144, BMD_2041, BMD_3586.
Sucrose => Sucrose 6-phosphate. Sucrose + Protein N(pi)-phospho-L-histidine <=> Sucrose 6-phosphate + Protein histidine (R00811, EC 2.7.1.211). Catalysed by sucrose PTS system EIIBCA or EIIBC component: sacP (BMD_0882), BMD_3696, BMD_3721, BMD_4002.
Sucrose 6-phosphate => D-Fructose + D-Glucose 6-phosphate. Sucrose 6-phosphate + H2O <=> D-Fructose + D-Glucose 6-phosphate (R03921, EC 3.2.1.26). Catalysed by beta-fructofuranosidase: cscA, BMD_3758, BMD_3852.
Isomaltose => D-Glucose. Isomaltose + H2O <=> alpha-D-Glucose + D-Glucose (R01718, EC 3.2.1.10). Catalysed by oligo-1,6-glucosidase: BMD_1797.
Sucrose => Levan + D-Glucose. D-Glucose + Levan <=> Sucrose + Levan (R05140, EC 2.4.1.10). Catalysed by levansucrase: sacB (BMD_1536), sacB (BMD_1568).
Levan <=> Levanbiose (R11311, EC 3.2.1.65). Catalysed by levanase: sacC (BMD_1537).

The pathway described above: Starch and sucrose metabolism - Priestia megaterium DSM 319
KEGG pathway bmd00500
Class: Metabolism > Carbohydrate metabolism

## Modules complete in this genome
Glycogen biosynthesis, glucose-1P => glycogen/starch (M00854)
